Exchange/demand reaction in an organism or community that the file does not name
Subsystem of Psychrobacter_sp_S10_bc08_testmultiplegenomes (TheMEMOLab/SalmonMicrobialGenomeAtlas_SMGA), a genome-scale metabolic model of an organism or community that the file does not name. It holds 85 reactions.
The model file names no subsystems; reactions are grouped by the subsystem or pathway that their identifiers have in BiGG, VMH, KEGG or MetaCyc, so a group may be only a fragment of its pathway.

1. DM_atp_c_
   ATP + H2O -> H+ + ADP + Phosphate  (cytosol)

Boundary reactions, extracellular space, both ways: 1,2-Diacyl-sn-glycerol (dioctadecanoyl, n-C18:0); Acetoacetate; Adenosylcobalamin; L-Alanine; D-Alanyl-D-alanine; S-Adenosyl-L-methionine; L-Arginine; L-Asparagine; Arsenite; L-Aspartate; (R)-3-Hydroxybutanoate; Biotin; Butyrate (n-C4:0); Calcium; Cob(I)alamin; Cob II alamin C62H88CoN13O14P; Cadmium; Cys Gly; Choline; Citrate; Chloride; CO2; Co2+; Copper; L-Cysteine; Fe2+; Iron (Fe3+); Folate; D-Glucose; L-Glutamine; L-Glutamate; Glycine; Glycine betaine; glycys; H+; Hydrogen; H2O; Mercury charged 2; L-Histidine; L-Isoleucine; Potassium; L-Lactate; L-Leucine; L-Lysine; Methanol; D-Methionine; L-Methionine; L-methionine-R-sulfoxide; L-Methionine Sulfoxide; Magnesium; Manganese; Sodium; Nicotinate; Ammonium; Nickel; NMN; O2; Ornithine; Pb; L-Phenylalanine; Protoheme; Phosphate; pnto_R; Diphosphate; L-Proline; Putrescine; Pyridoxal; Ubiquinone-8; Riboflavin; L-Serine; Sulfate; Spermidine; Thiamin; L-Threonine; Thymine; L-Tryptophan; Thiosulfate; Tetradecanoate (n-C14:0); L-Tyrosine; Uracil; Urea; L-Valine; Zinc.

Boundary reactions, cytosol, both ways: Biomass: total.